EcuniculiGBM1 (maureencarey/paradigm): Folate Metabolism
Organism: an organism or community that the file does not name
5 reactions and 3 genes.
The model file names no subsystems; reactions are grouped by the subsystem or pathway that their identifiers have in BiGG, VMH, KEGG or MetaCyc, so a group may be only a fragment of its pathway.

reaction | equation | compartment | EC | gene rule | PMID
FOLR2: Folate reductase | Folate + NADPH => 7,8-Dihydrofolate + NADP+ | cytosol | 1.5.1.3 | ECU08_0080-t26_1-p1 | -
MTHFD: Methylenetetrahydrofolate dehydrogenase (NADP) | 5,10-Methylenetetrahydrofolate + NADP+ <=> 5,10-Methenyltetrahydrofolate + NADPH | cytosol | 1.5.1.5 | - | -
THFAT: Tetrahydrofolate aminomethyltransferase | H2O + 5,10-Methenyltetrahydrofolate => 5-Formyltetrahydrofolate + H+ | cytosol | 2.1.2.10 | ECU01_0190-t26_1-p1 or ECU01_1420-t26_1-p1 | -
MTHFC: Methenyltetrahydrofolate cyclohydrolase | H2O + 5,10-Methenyltetrahydrofolate <=> 10-Formyltetrahydrofolate + H+ | cytosol | 3.5.4.9 | - | -
FTHFLi: Formate-tetrahydrofolate ligase | ATP + Formate + 5,6,7,8-Tetrahydrofolate => 10-Formyltetrahydrofolate + ADP + Phosphate | cytosol | 6.3.4.3 | - | -